Organism: Saccharomyces cerevisiae S288C
Source: YMDB

Proteins:
Probable 1-acyl-sn-glycerol-3-phosphate acyltransferase (SLC1, YDL052C, P33333); Glycerol-3-phosphate O-acyltransferase 1 (GPT1, YBL011W, P32784); Glycerol-3-phosphate O-acyltransferase 2 (GPT2, YKR067W, P36148); Lysophospholipid acyltransferase (ALE1, YOR175C, Q08548); CDP-diacylglycerol--glycerol-3-phosphate 3-phosphatidyltransferase (PGS1, YCL004W, P25578); Phosphatidate cytidylyltransferase (CDS1, YBR029C, P38221); Cardiolipin synthase (CRD1, YDL142C, Q07560); Lipase 5 (TGL5, YOR081C, Q12043); Lipase 4 (TGL4, YKR089C, P36165); Phosphatidylglycerophosphatase GEP4, mitochondrial (GEP4, YHR100C, P38812); Taz1p (N1NWI7); Cld1p (N1P9W4); Mitochondrial distribution and morphology protein 35 (MDM35, YKL053C-A, O60200); Mitochondrial distribution and morphology protein 10 (MDM10, YAL010C, P18409); Maintenance of mitochondrial morphology protein 1 (MMM1, YLL006W, P41800); Mitochondrial distribution and morphology protein 34 (MDM34, YGL219C, P53083); Phosphatidate cytidylyltransferase, mitochondrial (TAM41, YGR046W, P53230); Protein UPS1, mitochondrial (UPS1, YLR193C, Q05776); Lysophosphatidic acid:oleoyl-CoA acyltransferase 1 (LOA1, YPR139C, Q06508); Mitochondrial distribution and morphology protein 12 (MDM12, YOL009C, Q92328)

Metabolites:
Coenzyme A; Glycerol 3-phosphate; Pyrophosphate; LPA(16:0/0:0); Cytidine triphosphate; Palmityl-CoA; Dihydroxyacetone phosphate; Cytidine monophosphate; NADPH; NADP; hexadec-2-enoyl-CoA; palmitoyl-CoA; hydron; water; phosphate; PA(16:0/16:1(9Z)); CL(10:0/10:0/14:1(9Z)/30:0); 1-MLCL(0:0/10:0/10:0/14:1(9Z)); 2-MLCL(10:0/10:0/14:1(9Z)/0:0); CDP-DG(10:0/10:0); CDP-DG(14:1(9Z)/30:0); PA(10:0/10:0); Glycerone phosphate; PG(10:0/10:0); PGP(10:0/10:0)

Reactions of these enzymes among the pathway's metabolites:
1. PA(10:0/10:0) + Hydrogen Ion + Cytidine triphosphate => Pyrophosphate + CDP-DG(10:0/10:0); enzyme: Phosphatidate cytidylyltransferase (CDS1), Phosphatidate cytidylyltransferase, mitochondrial (TAM41)
2. CDP-DG(10:0/10:0) + Glycerol 3-phosphate => PGP(10:0/10:0) + hydron + Cytidine monophosphate; enzyme: CDP-diacylglycerol--glycerol-3-phosphate 3-phosphatidyltransferase (PGS1)
3. PGP(10:0/10:0) + water => phosphate + PG(10:0/10:0); enzyme: Phosphatidylglycerophosphatase GEP4, mitochondrial (GEP4)
4. PG(10:0/10:0) + CDP-DG(14:1(9Z)/30:0) => Cytidine monophosphate + Hydrogen Ion + CL(10:0/10:0/14:1(9Z)/30:0); enzyme: Cardiolipin synthase (CRD1)
5. CL(10:0/10:0/14:1(9Z)/30:0) => 1-MLCL(0:0/10:0/10:0/14:1(9Z)); enzyme: Cld1p (N1P9W4)
6. 2-MLCL(10:0/10:0/14:1(9Z)/0:0) => CL(10:0/10:0/14:1(9Z)/30:0); enzyme: Taz1p (N1NWI7)

Pathway: Cardiolipin Biosynthesis CL(10:0/10:0/14:1(9Z)/30:0) (PW003528)